One subsystem of Mus musculus (SchroederLabWSU/ecMMU1868-TPS), a genome-scale metabolic model of Mus musculus: 1421 reactions and 65 genes (part 2 of 12).

108. Oxidation of fluvastatin to N-desisopropyl-fluvastatin in hepatocytes
   3 S-Adenosyl-L-Homocysteine [endoplasmic_reticulum] + fluvastatin [endoplasmic_reticulum] + 4 Proton [endoplasmic_reticulum] + Nicotinamide Adenine Dinucleotide Phosphate - Reduced [endoplasmic_reticulum] + Oxygen [endoplasmic_reticulum] + 0.127567 prot_Q148B1 [cytoplasm] -> 3 S-Adenosyl-L-Methionine [endoplasmic_reticulum] + N-desisopropyl-fluvastatin [endoplasmic_reticulum] + Hydrogen Peroxide [endoplasmic_reticulum] + Nicotinamide Adenine Dinucleotide Phosphate [endoplasmic_reticulum]
   Genes: Cyp2c65

109. Oxidation of pravastatin to desacyl pravastatin in hepatocytes
   5 S-Adenosyl-L-Homocysteine [endoplasmic_reticulum] + 6 Proton [endoplasmic_reticulum] + Nicotinamide Adenine Dinucleotide Phosphate - Reduced [endoplasmic_reticulum] + 0.13059 prot_D3Z707 [cytoplasm] + pravastatin [endoplasmic_reticulum] -> 5 S-Adenosyl-L-Methionine [endoplasmic_reticulum] + desacyl dehydro-pravastatin [endoplasmic_reticulum] + 2 Water [endoplasmic_reticulum] + Nicotinamide Adenine Dinucleotide Phosphate [endoplasmic_reticulum]
   Genes: Cyp3a25

110. DSPVSitr
   desacyl dehydro-pravastatin [endoplasmic_reticulum] -> desacyl dehydro-pravastatin [cytoplasm]

111. DSPVSitr (reversible)
   desacyl dehydro-pravastatin [cytoplasm] -> desacyl dehydro-pravastatin [endoplasmic_reticulum]

112. Efflux of desacyl dehydro-pravastatin into bile
   Adenosine Triphosphate [cytoplasm] + desacyl dehydro-pravastatin [cytoplasm] + Water [cytoplasm] + 0.312993 prot_Q9JL42 [cytoplasm] -> Adenosine Diphosphate [cytoplasm] + desacyl dehydro-pravastatin [extracellular] + Proton [cytoplasm] + Orthophosphate [cytoplasm]
   Genes: Abcc2

113. Exit of desacyl dehydro-pravastatin into hepatic vein (reversible)
   desacyl dehydro-pravastatin [extracellular] -> desacyl dehydro-pravastatin [cytoplasm]

114. Efflux of desacyl dehydro-pravastatin into bile
   Adenosine Triphosphate [cytoplasm] + desacyl dehydro-pravastatin [cytoplasm] + Water [cytoplasm] + 0.519734 prot_A0A0N4SWA2 [cytoplasm] -> Adenosine Diphosphate [cytoplasm] + desacyl dehydro-pravastatin [extracellular] + Proton [cytoplasm] + Orthophosphate [cytoplasm]
   Genes: Abcg2

115. Efflux of desacyl dehydro-pravastatin into bile
   Adenosine Triphosphate [cytoplasm] + desacyl dehydro-pravastatin [cytoplasm] + Water [cytoplasm] + 0.252205 prot_Q9JL39 [cytoplasm] -> Adenosine Diphosphate [cytoplasm] + desacyl dehydro-pravastatin [extracellular] + Proton [cytoplasm] + Orthophosphate [cytoplasm]
   Genes: Abcb11

116. Exit of desacyl dehydro-pravastatin into hepatic vein
   desacyl dehydro-pravastatin [cytoplasm] -> desacyl dehydro-pravastatin [extracellular]

117. Oxidation of pravastatin to desacyl pravastatin in hepatocytes
   5 S-Adenosyl-L-Homocysteine [endoplasmic_reticulum] + 6 Proton [endoplasmic_reticulum] + Nicotinamide Adenine Dinucleotide Phosphate - Reduced [endoplasmic_reticulum] + 0.526455 prot_Q3UW87 [cytoplasm] + pravastatin [endoplasmic_reticulum] -> 5 S-Adenosyl-L-Methionine [endoplasmic_reticulum] + desacyl dehydro-pravastatin [endoplasmic_reticulum] + 2 Water [endoplasmic_reticulum] + Nicotinamide Adenine Dinucleotide Phosphate [endoplasmic_reticulum]
   Genes: Cyp3a13

118. Oxidation of pravastatin to desacyl pravastatin in hepatocytes
   5 S-Adenosyl-L-Homocysteine [endoplasmic_reticulum] + 6 Proton [endoplasmic_reticulum] + Nicotinamide Adenine Dinucleotide Phosphate - Reduced [endoplasmic_reticulum] + 0.357375 prot_Q2KHL4 [cytoplasm] + pravastatin [endoplasmic_reticulum] -> 5 S-Adenosyl-L-Methionine [endoplasmic_reticulum] + desacyl dehydro-pravastatin [endoplasmic_reticulum] + 2 Water [endoplasmic_reticulum] + Nicotinamide Adenine Dinucleotide Phosphate [endoplasmic_reticulum]
   Genes: Cyp3a16

119. Oxidation of pravastatin to desacyl pravastatin in hepatocytes
   5 S-Adenosyl-L-Homocysteine [endoplasmic_reticulum] + 6 Proton [endoplasmic_reticulum] + Nicotinamide Adenine Dinucleotide Phosphate - Reduced [endoplasmic_reticulum] + 3.34191 prot_Q9EQW4 [cytoplasm] + pravastatin [endoplasmic_reticulum] -> 5 S-Adenosyl-L-Methionine [endoplasmic_reticulum] + desacyl dehydro-pravastatin [endoplasmic_reticulum] + 2 Water [endoplasmic_reticulum] + Nicotinamide Adenine Dinucleotide Phosphate [endoplasmic_reticulum]
   Genes: Cyp3a44

120. Oxidation of pravastatin to desacyl pravastatin in hepatocytes
   5 S-Adenosyl-L-Homocysteine [endoplasmic_reticulum] + 6 Proton [endoplasmic_reticulum] + Nicotinamide Adenine Dinucleotide Phosphate - Reduced [endoplasmic_reticulum] + 0.304686 prot_Q3UEN8 [cytoplasm] + pravastatin [endoplasmic_reticulum] -> 5 S-Adenosyl-L-Methionine [endoplasmic_reticulum] + desacyl dehydro-pravastatin [endoplasmic_reticulum] + 2 Water [endoplasmic_reticulum] + Nicotinamide Adenine Dinucleotide Phosphate [endoplasmic_reticulum]
   Genes: Cyp3a11

121. Oxidation of pravastatin to desacyl pravastatin in hepatocytes
   5 S-Adenosyl-L-Homocysteine [endoplasmic_reticulum] + 6 Proton [endoplasmic_reticulum] + Nicotinamide Adenine Dinucleotide Phosphate - Reduced [endoplasmic_reticulum] + 0.228801 prot_A0A0G2JE14 [cytoplasm] + pravastatin [endoplasmic_reticulum] -> 5 S-Adenosyl-L-Methionine [endoplasmic_reticulum] + desacyl dehydro-pravastatin [endoplasmic_reticulum] + 2 Water [endoplasmic_reticulum] + Nicotinamide Adenine Dinucleotide Phosphate [endoplasmic_reticulum]
   Genes: Cyp3a59

122. Oxidation of pravastatin to desacyl pravastatin in hepatocytes
   5 S-Adenosyl-L-Homocysteine [endoplasmic_reticulum] + 6 Proton [endoplasmic_reticulum] + Nicotinamide Adenine Dinucleotide Phosphate - Reduced [endoplasmic_reticulum] + 1.23229 prot_D3YYZ0 [cytoplasm] + pravastatin [endoplasmic_reticulum] -> 5 S-Adenosyl-L-Methionine [endoplasmic_reticulum] + desacyl dehydro-pravastatin [endoplasmic_reticulum] + 2 Water [endoplasmic_reticulum] + Nicotinamide Adenine Dinucleotide Phosphate [endoplasmic_reticulum]
   Genes: Cyp3a57

123. Oxidation of pravastatin to desacyl pravastatin in hepatocytes
   5 S-Adenosyl-L-Homocysteine [endoplasmic_reticulum] + 6 Proton [endoplasmic_reticulum] + Nicotinamide Adenine Dinucleotide Phosphate - Reduced [endoplasmic_reticulum] + 0.224103 prot_Q9JMA7 [cytoplasm] + pravastatin [endoplasmic_reticulum] -> 5 S-Adenosyl-L-Methionine [endoplasmic_reticulum] + desacyl dehydro-pravastatin [endoplasmic_reticulum] + 2 Water [endoplasmic_reticulum] + Nicotinamide Adenine Dinucleotide Phosphate [endoplasmic_reticulum]
   Genes: Cyp3a41b

124. Formation of epoxy derivative of tacrolimus in hepatocytes
   3 S-Adenosyl-L-Homocysteine [endoplasmic_reticulum] + 3 Proton [endoplasmic_reticulum] + Oxygen [endoplasmic_reticulum] + 0.910841 prot_standard [cytoplasm] + Tacrolimus [endoplasmic_reticulum] -> 3 S-Adenosyl-L-Methionine [endoplasmic_reticulum] + 31-O-Desmethyl,19-Hydroxy,37, 39-Epoxy-tacrolimus [endoplasmic_reticulum]

125. EPOXTACitr (reversible)
   31-O-Desmethyl,19-Hydroxy,37, 39-Epoxy-tacrolimus [endoplasmic_reticulum] -> 31-O-Desmethyl,19-Hydroxy,37, 39-Epoxy-tacrolimus [cytoplasm]

126. EPOXTACitr
   31-O-Desmethyl,19-Hydroxy,37, 39-Epoxy-tacrolimus [cytoplasm] -> 31-O-Desmethyl,19-Hydroxy,37, 39-Epoxy-tacrolimus [endoplasmic_reticulum]

127. Efflux of 31-O-Desmethyl,19-Hydroxy,37, 39-Epoxy-tacrolimus into bile
   Adenosine Triphosphate [cytoplasm] + 31-O-Desmethyl,19-Hydroxy,37, 39-Epoxy-tacrolimus [cytoplasm] + Water [cytoplasm] -> Adenosine Diphosphate [cytoplasm] + 31-O-Desmethyl,19-Hydroxy,37, 39-Epoxy-tacrolimus [extracellular] + Proton [cytoplasm] + Orthophosphate [cytoplasm]

128. Exit of 31-O-Desmethyl,19-Hydroxy,37, 39-Epoxy-tacrolimus into hepatic vein
   31-O-Desmethyl,19-Hydroxy,37, 39-Epoxy-tacrolimus [cytoplasm] -> 31-O-Desmethyl,19-Hydroxy,37, 39-Epoxy-tacrolimus [extracellular]

129. Glucuronidation of 3-methoxy-acetaminophen in hepatocytes
   3-methoxy-acetaminophen [endoplasmic_reticulum] + S-Adenosyl-L-Homocysteine [endoplasmic_reticulum] + 0.0117232 prot_Q6XL46 [cytoplasm] + Uridine-5'-Diphosphate-Glucuronate [endoplasmic_reticulum] -> S-Adenosyl-L-Methionine [endoplasmic_reticulum] + glucuronide-conjugate of 3-methoxy-acetaminophen [endoplasmic_reticulum] + Uridine Diphosphate [endoplasmic_reticulum]
   Genes: Ugt1a9

130. GLC3MEACPitr (reversible)
   glucuronide-conjugate of 3-methoxy-acetaminophen [endoplasmic_reticulum] -> glucuronide-conjugate of 3-methoxy-acetaminophen [cytoplasm]

131. GLC3MEACPitr
   glucuronide-conjugate of 3-methoxy-acetaminophen [cytoplasm] -> glucuronide-conjugate of 3-methoxy-acetaminophen [endoplasmic_reticulum]

132. Efflux of glucuronide-conjugate of 3-methoxy-acetaminophen into hepatic vein
   Adenosine Triphosphate [cytoplasm] + glucuronide-conjugate of 3-methoxy-acetaminophen [cytoplasm] + Water [cytoplasm] -> Adenosine Diphosphate [cytoplasm] + glucuronide-conjugate of 3-methoxy-acetaminophen [extracellular] + Proton [cytoplasm] + Orthophosphate [cytoplasm]

133. Glucuronidation of 3-methoxy-acetaminophen in hepatocytes
   3-methoxy-acetaminophen [endoplasmic_reticulum] + S-Adenosyl-L-Homocysteine [endoplasmic_reticulum] + 0.00440014 prot_D3Z7G0 [cytoplasm] + Uridine-5'-Diphosphate-Glucuronate [endoplasmic_reticulum] -> S-Adenosyl-L-Methionine [endoplasmic_reticulum] + glucuronide-conjugate of 3-methoxy-acetaminophen [endoplasmic_reticulum] + Uridine Diphosphate [endoplasmic_reticulum]
   Genes: Ugt1a10

134. Glucuronidation of 3-methoxy-acetaminophen in hepatocytes
   3-methoxy-acetaminophen [endoplasmic_reticulum] + S-Adenosyl-L-Homocysteine [endoplasmic_reticulum] + 0.0035425 prot_D3YZE6 [cytoplasm] + Uridine-5'-Diphosphate-Glucuronate [endoplasmic_reticulum] -> S-Adenosyl-L-Methionine [endoplasmic_reticulum] + glucuronide-conjugate of 3-methoxy-acetaminophen [endoplasmic_reticulum] + Uridine Diphosphate [endoplasmic_reticulum]
   Genes: Ugt1a6a

135. Glucuronidation of 3-methoxy-acetaminophen in hepatocytes
   3-methoxy-acetaminophen [endoplasmic_reticulum] + S-Adenosyl-L-Homocysteine [endoplasmic_reticulum] + 2.61498 prot_D6RH94 [cytoplasm] + Uridine-5'-Diphosphate-Glucuronate [endoplasmic_reticulum] -> S-Adenosyl-L-Methionine [endoplasmic_reticulum] + glucuronide-conjugate of 3-methoxy-acetaminophen [endoplasmic_reticulum] + Uridine Diphosphate [endoplasmic_reticulum]
   Genes: Ugt1a7c

136. Glucuronidation of 3-methoxy-acetaminophen in hepatocytes
   3-methoxy-acetaminophen [endoplasmic_reticulum] + S-Adenosyl-L-Homocysteine [endoplasmic_reticulum] + 0.0117348 prot_K9J7B2 [cytoplasm] + Uridine-5'-Diphosphate-Glucuronate [endoplasmic_reticulum] -> S-Adenosyl-L-Methionine [endoplasmic_reticulum] + glucuronide-conjugate of 3-methoxy-acetaminophen [endoplasmic_reticulum] + Uridine Diphosphate [endoplasmic_reticulum]
   Genes: Ugt1a6b

137. Glucuronidation of 3-methoxy-acetaminophen in hepatocytes
   3-methoxy-acetaminophen [endoplasmic_reticulum] + S-Adenosyl-L-Homocysteine [endoplasmic_reticulum] + 0.0116487 prot_Q63886 [cytoplasm] + Uridine-5'-Diphosphate-Glucuronate [endoplasmic_reticulum] -> S-Adenosyl-L-Methionine [endoplasmic_reticulum] + glucuronide-conjugate of 3-methoxy-acetaminophen [endoplasmic_reticulum] + Uridine Diphosphate [endoplasmic_reticulum]
   Genes: Ugt1a1

138. Demethylation of rosuvastatin in hepatocytes
   2 S-Adenosyl-L-Homocysteine [endoplasmic_reticulum] + Proton [endoplasmic_reticulum] + Nicotinamide Adenine Dinucleotide Phosphate - Reduced [endoplasmic_reticulum] + Oxygen [endoplasmic_reticulum] + 229.806 prot_D6RJ25 [cytoplasm] + rosuvastatin [endoplasmic_reticulum] -> 2 S-Adenosyl-L-Methionine [endoplasmic_reticulum] + Hydrogen Peroxide [endoplasmic_reticulum] + Nicotinamide Adenine Dinucleotide Phosphate [endoplasmic_reticulum] + N-desmethyl-rosuvastatin [endoplasmic_reticulum]
   Genes: Cyp2c66

139. NDERSVitr (reversible)
   N-desmethyl-rosuvastatin [endoplasmic_reticulum] -> N-desmethyl-rosuvastatin [cytoplasm]

140. NDERSVitr
   N-desmethyl-rosuvastatin [cytoplasm] -> N-desmethyl-rosuvastatin [endoplasmic_reticulum]

141. Efflux of N-desmethyl-rosuvastatin into bile
   Adenosine Triphosphate [cytoplasm] + Water [cytoplasm] + N-desmethyl-rosuvastatin [cytoplasm] + 1.44331 prot_A0A0N4SWA2 [cytoplasm] -> Adenosine Diphosphate [cytoplasm] + Proton [cytoplasm] + N-desmethyl-rosuvastatin [extracellular] + Orthophosphate [cytoplasm]
   Genes: Abcg2

142. Demethylation of rosuvastatin in hepatocytes
   2 S-Adenosyl-L-Homocysteine [endoplasmic_reticulum] + Proton [endoplasmic_reticulum] + Nicotinamide Adenine Dinucleotide Phosphate - Reduced [endoplasmic_reticulum] + Oxygen [endoplasmic_reticulum] + 0.127567 prot_Q148B1 [cytoplasm] + rosuvastatin [endoplasmic_reticulum] -> 2 S-Adenosyl-L-Methionine [endoplasmic_reticulum] + Hydrogen Peroxide [endoplasmic_reticulum] + Nicotinamide Adenine Dinucleotide Phosphate [endoplasmic_reticulum] + N-desmethyl-rosuvastatin [endoplasmic_reticulum]
   Genes: Cyp2c65

143. Demethylation of rosuvastatin in hepatocytes
   2 S-Adenosyl-L-Homocysteine [endoplasmic_reticulum] + Proton [endoplasmic_reticulum] + Nicotinamide Adenine Dinucleotide Phosphate - Reduced [endoplasmic_reticulum] + Oxygen [endoplasmic_reticulum] + 0.126443 prot_Q64458 [cytoplasm] + rosuvastatin [endoplasmic_reticulum] -> 2 S-Adenosyl-L-Methionine [endoplasmic_reticulum] + Hydrogen Peroxide [endoplasmic_reticulum] + Nicotinamide Adenine Dinucleotide Phosphate [endoplasmic_reticulum] + N-desmethyl-rosuvastatin [endoplasmic_reticulum]
   Genes: Cyp2c29

144. Demethylation of nitropyridine metabolite of nifedipine in hepatocytes
   S-Adenosyl-L-Homocysteine [endoplasmic_reticulum] + Nitropyridine metabolite of nifedipine [endoplasmic_reticulum] + 0.910841 prot_standard [cytoplasm] -> S-Adenosyl-L-Methionine [endoplasmic_reticulum] + acid metabolite of nifedipine [endoplasmic_reticulum]

145. Oxidation of acid metabolite of nifedipine in hepatocytes
   Proton [endoplasmic_reticulum] + Nicotinamide Adenine Dinucleotide Phosphate - Reduced [endoplasmic_reticulum] + acid metabolite of nifedipine [endoplasmic_reticulum] + Oxygen [endoplasmic_reticulum] + 0.13059 prot_D3Z707 [cytoplasm] -> Water [endoplasmic_reticulum] + Nicotinamide Adenine Dinucleotide Phosphate [endoplasmic_reticulum] + hydroxy metabolite of nifedipine [endoplasmic_reticulum]
   Genes: Cyp3a25

146. NFDOHitr
   hydroxy metabolite of nifedipine [endoplasmic_reticulum] -> hydroxy metabolite of nifedipine [cytoplasm]

147. Lactonization of hydroxy metabolite of nifedipine in hepatocytes
   Proton + hydroxy metabolite of nifedipine + 0.910841 prot_standard -> Water + lactone form of nifedipine  (cytoplasm)

148. Lactonization of hydroxy metabolite of nifedipine in hepatocytes (reversible)
   Water + lactone form of nifedipine + 0.910841 prot_standard -> Proton + hydroxy metabolite of nifedipine  (cytoplasm)

149. NFDOHitr (reversible)
   hydroxy metabolite of nifedipine [cytoplasm] -> hydroxy metabolite of nifedipine [endoplasmic_reticulum]

150. Exit of hydroxy metabolite of nifedipine into portal vein
   hydroxy metabolite of nifedipine [cytoplasm] -> hydroxy metabolite of nifedipine [extracellular]

151. Exit of hydroxy metabolite of nifedipine into portal vein (reversible)
   hydroxy metabolite of nifedipine [extracellular] -> hydroxy metabolite of nifedipine [cytoplasm]

152. Exit of lactone form of nifedipine into portal vein
   lactone form of nifedipine [cytoplasm] -> lactone form of nifedipine [extracellular]

153. Exit of lactone form of nifedipine into portal vein (reversible)
   lactone form of nifedipine [extracellular] -> lactone form of nifedipine [cytoplasm]

154. Oxidation of acid metabolite of nifedipine in hepatocytes
   Proton [endoplasmic_reticulum] + Nicotinamide Adenine Dinucleotide Phosphate - Reduced [endoplasmic_reticulum] + acid metabolite of nifedipine [endoplasmic_reticulum] + Oxygen [endoplasmic_reticulum] + 0.526455 prot_Q3UW87 [cytoplasm] -> Water [endoplasmic_reticulum] + Nicotinamide Adenine Dinucleotide Phosphate [endoplasmic_reticulum] + hydroxy metabolite of nifedipine [endoplasmic_reticulum]
   Genes: Cyp3a13

155. Oxidation of acid metabolite of nifedipine in hepatocytes
   Proton [endoplasmic_reticulum] + Nicotinamide Adenine Dinucleotide Phosphate - Reduced [endoplasmic_reticulum] + acid metabolite of nifedipine [endoplasmic_reticulum] + Oxygen [endoplasmic_reticulum] + 0.357375 prot_Q2KHL4 [cytoplasm] -> Water [endoplasmic_reticulum] + Nicotinamide Adenine Dinucleotide Phosphate [endoplasmic_reticulum] + hydroxy metabolite of nifedipine [endoplasmic_reticulum]
   Genes: Cyp3a16

156. Oxidation of acid metabolite of nifedipine in hepatocytes
   Proton [endoplasmic_reticulum] + Nicotinamide Adenine Dinucleotide Phosphate - Reduced [endoplasmic_reticulum] + acid metabolite of nifedipine [endoplasmic_reticulum] + Oxygen [endoplasmic_reticulum] + 3.34191 prot_Q9EQW4 [cytoplasm] -> Water [endoplasmic_reticulum] + Nicotinamide Adenine Dinucleotide Phosphate [endoplasmic_reticulum] + hydroxy metabolite of nifedipine [endoplasmic_reticulum]
   Genes: Cyp3a44

157. Oxidation of acid metabolite of nifedipine in hepatocytes
   Proton [endoplasmic_reticulum] + Nicotinamide Adenine Dinucleotide Phosphate - Reduced [endoplasmic_reticulum] + acid metabolite of nifedipine [endoplasmic_reticulum] + Oxygen [endoplasmic_reticulum] + 0.304686 prot_Q3UEN8 [cytoplasm] -> Water [endoplasmic_reticulum] + Nicotinamide Adenine Dinucleotide Phosphate [endoplasmic_reticulum] + hydroxy metabolite of nifedipine [endoplasmic_reticulum]
   Genes: Cyp3a11

158. Oxidation of acid metabolite of nifedipine in hepatocytes
   Proton [endoplasmic_reticulum] + Nicotinamide Adenine Dinucleotide Phosphate - Reduced [endoplasmic_reticulum] + acid metabolite of nifedipine [endoplasmic_reticulum] + Oxygen [endoplasmic_reticulum] + 0.228801 prot_A0A0G2JE14 [cytoplasm] -> Water [endoplasmic_reticulum] + Nicotinamide Adenine Dinucleotide Phosphate [endoplasmic_reticulum] + hydroxy metabolite of nifedipine [endoplasmic_reticulum]
   Genes: Cyp3a59

159. Oxidation of acid metabolite of nifedipine in hepatocytes
   Proton [endoplasmic_reticulum] + Nicotinamide Adenine Dinucleotide Phosphate - Reduced [endoplasmic_reticulum] + acid metabolite of nifedipine [endoplasmic_reticulum] + Oxygen [endoplasmic_reticulum] + 1.23229 prot_D3YYZ0 [cytoplasm] -> Water [endoplasmic_reticulum] + Nicotinamide Adenine Dinucleotide Phosphate [endoplasmic_reticulum] + hydroxy metabolite of nifedipine [endoplasmic_reticulum]
   Genes: Cyp3a57

160. Oxidation of acid metabolite of nifedipine in hepatocytes
   Proton [endoplasmic_reticulum] + Nicotinamide Adenine Dinucleotide Phosphate - Reduced [endoplasmic_reticulum] + acid metabolite of nifedipine [endoplasmic_reticulum] + Oxygen [endoplasmic_reticulum] + 0.224103 prot_Q9JMA7 [cytoplasm] -> Water [endoplasmic_reticulum] + Nicotinamide Adenine Dinucleotide Phosphate [endoplasmic_reticulum] + hydroxy metabolite of nifedipine [endoplasmic_reticulum]
   Genes: Cyp3a41b

161. Oxidation of acid metabolite of nifedipine in hepatocytes
   Proton [endoplasmic_reticulum] + Nicotinamide Adenine Dinucleotide Phosphate - Reduced [endoplasmic_reticulum] + acid metabolite of nifedipine [endoplasmic_reticulum] + Oxygen [endoplasmic_reticulum] + 0.131597 prot_Q9JMA7 [cytoplasm] -> Water [endoplasmic_reticulum] + Nicotinamide Adenine Dinucleotide Phosphate [endoplasmic_reticulum] + hydroxy metabolite of nifedipine [endoplasmic_reticulum]
   Genes: Cyp3a41a

162. NFDACitr
   acid metabolite of nifedipine [endoplasmic_reticulum] -> acid metabolite of nifedipine [cytoplasm]

163. NFDACitr (reversible)
   acid metabolite of nifedipine [cytoplasm] -> acid metabolite of nifedipine [endoplasmic_reticulum]

164. Exit of acid metabolite of nifedipine into portal vein
   acid metabolite of nifedipine [cytoplasm] -> acid metabolite of nifedipine [extracellular]

165. Exit of acid metabolite of nifedipine into portal vein (reversible)
   acid metabolite of nifedipine [extracellular] -> acid metabolite of nifedipine [cytoplasm]

166. Oxidation of 4-OH-midazolam to 1,4-Dihydroxy-midazolam in hepatocytes
   4-OH-midazolam [endoplasmic_reticulum] + Proton [endoplasmic_reticulum] + Nicotinamide Adenine Dinucleotide Phosphate - Reduced [endoplasmic_reticulum] + Oxygen [endoplasmic_reticulum] + 0.13059 prot_D3Z707 [cytoplasm] -> 1,4-Dihydroxy-midazolam [endoplasmic_reticulum] + Water [endoplasmic_reticulum] + Nicotinamide Adenine Dinucleotide Phosphate [endoplasmic_reticulum]
   Genes: Cyp3a25

167. 14HMDZitr
   1,4-Dihydroxy-midazolam [endoplasmic_reticulum] -> 1,4-Dihydroxy-midazolam [cytoplasm]

168. 14HMDZitr (reversible)
   1,4-Dihydroxy-midazolam [cytoplasm] -> 1,4-Dihydroxy-midazolam [endoplasmic_reticulum]

169. Efflux of 1,4-Dihydroxy-midazolam into hepatic vein
   1,4-Dihydroxy-midazolam [cytoplasm] -> 1,4-Dihydroxy-midazolam [extracellular]

170. Efflux of 1,4-Dihydroxy-midazolam into hepatic vein (reversible)
   1,4-Dihydroxy-midazolam [extracellular] -> 1,4-Dihydroxy-midazolam [cytoplasm]

171. Oxidation of 4-OH-midazolam to 1,4-Dihydroxy-midazolam in hepatocytes
   4-OH-midazolam [endoplasmic_reticulum] + Proton [endoplasmic_reticulum] + Nicotinamide Adenine Dinucleotide Phosphate - Reduced [endoplasmic_reticulum] + Oxygen [endoplasmic_reticulum] + 0.526455 prot_Q3UW87 [cytoplasm] -> 1,4-Dihydroxy-midazolam [endoplasmic_reticulum] + Water [endoplasmic_reticulum] + Nicotinamide Adenine Dinucleotide Phosphate [endoplasmic_reticulum]
   Genes: Cyp3a13

172. Oxidation of 4-OH-midazolam to 1,4-Dihydroxy-midazolam in hepatocytes
   4-OH-midazolam [endoplasmic_reticulum] + Proton [endoplasmic_reticulum] + Nicotinamide Adenine Dinucleotide Phosphate - Reduced [endoplasmic_reticulum] + Oxygen [endoplasmic_reticulum] + 0.357375 prot_Q2KHL4 [cytoplasm] -> 1,4-Dihydroxy-midazolam [endoplasmic_reticulum] + Water [endoplasmic_reticulum] + Nicotinamide Adenine Dinucleotide Phosphate [endoplasmic_reticulum]
   Genes: Cyp3a16

173. Oxidation of 4-OH-midazolam to 1,4-Dihydroxy-midazolam in hepatocytes
   4-OH-midazolam [endoplasmic_reticulum] + Proton [endoplasmic_reticulum] + Nicotinamide Adenine Dinucleotide Phosphate - Reduced [endoplasmic_reticulum] + Oxygen [endoplasmic_reticulum] + 3.34191 prot_Q9EQW4 [cytoplasm] -> 1,4-Dihydroxy-midazolam [endoplasmic_reticulum] + Water [endoplasmic_reticulum] + Nicotinamide Adenine Dinucleotide Phosphate [endoplasmic_reticulum]
   Genes: Cyp3a44

174. Oxidation of 4-OH-midazolam to 1,4-Dihydroxy-midazolam in hepatocytes
   4-OH-midazolam [endoplasmic_reticulum] + Proton [endoplasmic_reticulum] + Nicotinamide Adenine Dinucleotide Phosphate - Reduced [endoplasmic_reticulum] + Oxygen [endoplasmic_reticulum] + 0.304686 prot_Q3UEN8 [cytoplasm] -> 1,4-Dihydroxy-midazolam [endoplasmic_reticulum] + Water [endoplasmic_reticulum] + Nicotinamide Adenine Dinucleotide Phosphate [endoplasmic_reticulum]
   Genes: Cyp3a11

175. Oxidation of 4-OH-midazolam to 1,4-Dihydroxy-midazolam in hepatocytes
   4-OH-midazolam [endoplasmic_reticulum] + Proton [endoplasmic_reticulum] + Nicotinamide Adenine Dinucleotide Phosphate - Reduced [endoplasmic_reticulum] + Oxygen [endoplasmic_reticulum] + 0.228801 prot_A0A0G2JE14 [cytoplasm] -> 1,4-Dihydroxy-midazolam [endoplasmic_reticulum] + Water [endoplasmic_reticulum] + Nicotinamide Adenine Dinucleotide Phosphate [endoplasmic_reticulum]
   Genes: Cyp3a59

176. Oxidation of 4-OH-midazolam to 1,4-Dihydroxy-midazolam in hepatocytes
   4-OH-midazolam [endoplasmic_reticulum] + Proton [endoplasmic_reticulum] + Nicotinamide Adenine Dinucleotide Phosphate - Reduced [endoplasmic_reticulum] + Oxygen [endoplasmic_reticulum] + 1.23229 prot_D3YYZ0 [cytoplasm] -> 1,4-Dihydroxy-midazolam [endoplasmic_reticulum] + Water [endoplasmic_reticulum] + Nicotinamide Adenine Dinucleotide Phosphate [endoplasmic_reticulum]
   Genes: Cyp3a57

177. Oxidation of 4-OH-midazolam to 1,4-Dihydroxy-midazolam in hepatocytes
   4-OH-midazolam [endoplasmic_reticulum] + Proton [endoplasmic_reticulum] + Nicotinamide Adenine Dinucleotide Phosphate - Reduced [endoplasmic_reticulum] + Oxygen [endoplasmic_reticulum] + 0.224103 prot_Q9JMA7 [cytoplasm] -> 1,4-Dihydroxy-midazolam [endoplasmic_reticulum] + Water [endoplasmic_reticulum] + Nicotinamide Adenine Dinucleotide Phosphate [endoplasmic_reticulum]
   Genes: Cyp3a41b

178. Oxidation of 4-OH-midazolam to 1,4-Dihydroxy-midazolam in hepatocytes
   4-OH-midazolam [endoplasmic_reticulum] + Proton [endoplasmic_reticulum] + Nicotinamide Adenine Dinucleotide Phosphate - Reduced [endoplasmic_reticulum] + Oxygen [endoplasmic_reticulum] + 0.131597 prot_Q9JMA7 [cytoplasm] -> 1,4-Dihydroxy-midazolam [endoplasmic_reticulum] + Water [endoplasmic_reticulum] + Nicotinamide Adenine Dinucleotide Phosphate [endoplasmic_reticulum]
   Genes: Cyp3a41a

179. Oxidation of 1-OH-midazolam to 1,4-Dihydroxy-midazolam in hepatocytes
   1'-OH-midazolam [endoplasmic_reticulum] + Proton [endoplasmic_reticulum] + Nicotinamide Adenine Dinucleotide Phosphate - Reduced [endoplasmic_reticulum] + Oxygen [endoplasmic_reticulum] + 0.13059 prot_D3Z707 [cytoplasm] -> 1,4-Dihydroxy-midazolam [endoplasmic_reticulum] + Water [endoplasmic_reticulum] + Nicotinamide Adenine Dinucleotide Phosphate [endoplasmic_reticulum]
   Genes: Cyp3a25

180. Oxidation of 1-OH-midazolam to 1,4-Dihydroxy-midazolam in hepatocytes
   1'-OH-midazolam [endoplasmic_reticulum] + Proton [endoplasmic_reticulum] + Nicotinamide Adenine Dinucleotide Phosphate - Reduced [endoplasmic_reticulum] + Oxygen [endoplasmic_reticulum] + 0.526455 prot_Q3UW87 [cytoplasm] -> 1,4-Dihydroxy-midazolam [endoplasmic_reticulum] + Water [endoplasmic_reticulum] + Nicotinamide Adenine Dinucleotide Phosphate [endoplasmic_reticulum]
   Genes: Cyp3a13

181. Oxidation of 1-OH-midazolam to 1,4-Dihydroxy-midazolam in hepatocytes
   1'-OH-midazolam [endoplasmic_reticulum] + Proton [endoplasmic_reticulum] + Nicotinamide Adenine Dinucleotide Phosphate - Reduced [endoplasmic_reticulum] + Oxygen [endoplasmic_reticulum] + 0.357375 prot_Q2KHL4 [cytoplasm] -> 1,4-Dihydroxy-midazolam [endoplasmic_reticulum] + Water [endoplasmic_reticulum] + Nicotinamide Adenine Dinucleotide Phosphate [endoplasmic_reticulum]
   Genes: Cyp3a16

182. Oxidation of 1-OH-midazolam to 1,4-Dihydroxy-midazolam in hepatocytes
   1'-OH-midazolam [endoplasmic_reticulum] + Proton [endoplasmic_reticulum] + Nicotinamide Adenine Dinucleotide Phosphate - Reduced [endoplasmic_reticulum] + Oxygen [endoplasmic_reticulum] + 3.34191 prot_Q9EQW4 [cytoplasm] -> 1,4-Dihydroxy-midazolam [endoplasmic_reticulum] + Water [endoplasmic_reticulum] + Nicotinamide Adenine Dinucleotide Phosphate [endoplasmic_reticulum]
   Genes: Cyp3a44

183. Oxidation of 1-OH-midazolam to 1,4-Dihydroxy-midazolam in hepatocytes
   1'-OH-midazolam [endoplasmic_reticulum] + Proton [endoplasmic_reticulum] + Nicotinamide Adenine Dinucleotide Phosphate - Reduced [endoplasmic_reticulum] + Oxygen [endoplasmic_reticulum] + 0.304686 prot_Q3UEN8 [cytoplasm] -> 1,4-Dihydroxy-midazolam [endoplasmic_reticulum] + Water [endoplasmic_reticulum] + Nicotinamide Adenine Dinucleotide Phosphate [endoplasmic_reticulum]
   Genes: Cyp3a11

184. Oxidation of 1-OH-midazolam to 1,4-Dihydroxy-midazolam in hepatocytes
   1'-OH-midazolam [endoplasmic_reticulum] + Proton [endoplasmic_reticulum] + Nicotinamide Adenine Dinucleotide Phosphate - Reduced [endoplasmic_reticulum] + Oxygen [endoplasmic_reticulum] + 0.228801 prot_A0A0G2JE14 [cytoplasm] -> 1,4-Dihydroxy-midazolam [endoplasmic_reticulum] + Water [endoplasmic_reticulum] + Nicotinamide Adenine Dinucleotide Phosphate [endoplasmic_reticulum]
   Genes: Cyp3a59

185. Oxidation of 1-OH-midazolam to 1,4-Dihydroxy-midazolam in hepatocytes
   1'-OH-midazolam [endoplasmic_reticulum] + Proton [endoplasmic_reticulum] + Nicotinamide Adenine Dinucleotide Phosphate - Reduced [endoplasmic_reticulum] + Oxygen [endoplasmic_reticulum] + 1.23229 prot_D3YYZ0 [cytoplasm] -> 1,4-Dihydroxy-midazolam [endoplasmic_reticulum] + Water [endoplasmic_reticulum] + Nicotinamide Adenine Dinucleotide Phosphate [endoplasmic_reticulum]
   Genes: Cyp3a57

186. Oxidation of 1-OH-midazolam to 1,4-Dihydroxy-midazolam in hepatocytes
   1'-OH-midazolam [endoplasmic_reticulum] + Proton [endoplasmic_reticulum] + Nicotinamide Adenine Dinucleotide Phosphate - Reduced [endoplasmic_reticulum] + Oxygen [endoplasmic_reticulum] + 0.224103 prot_Q9JMA7 [cytoplasm] -> 1,4-Dihydroxy-midazolam [endoplasmic_reticulum] + Water [endoplasmic_reticulum] + Nicotinamide Adenine Dinucleotide Phosphate [endoplasmic_reticulum]
   Genes: Cyp3a41b

187. Oxidation of 1-OH-midazolam to 1,4-Dihydroxy-midazolam in hepatocytes
   1'-OH-midazolam [endoplasmic_reticulum] + Proton [endoplasmic_reticulum] + Nicotinamide Adenine Dinucleotide Phosphate - Reduced [endoplasmic_reticulum] + Oxygen [endoplasmic_reticulum] + 0.131597 prot_Q9JMA7 [cytoplasm] -> 1,4-Dihydroxy-midazolam [endoplasmic_reticulum] + Water [endoplasmic_reticulum] + Nicotinamide Adenine Dinucleotide Phosphate [endoplasmic_reticulum]
   Genes: Cyp3a41a

188. Release of 1-hydroxy S-ibuprofen-glucuronide into hepatic vein
   1-hydroxy S-ibuprofen-glucuronide [cytoplasm] -> 1-hydroxy S-ibuprofen-glucuronide [extracellular]

189. Release of 1-hydroxy S-ibuprofen-glucuronide into hepatic vein (reversible)
   1-hydroxy S-ibuprofen-glucuronide [extracellular] -> 1-hydroxy S-ibuprofen-glucuronide [cytoplasm]

190. 1HIBUPGLUitr (reversible)
   1-hydroxy S-ibuprofen-glucuronide [cytoplasm] -> 1-hydroxy S-ibuprofen-glucuronide [endoplasmic_reticulum]

191. 1HIBUPGLUitr
   1-hydroxy S-ibuprofen-glucuronide [endoplasmic_reticulum] -> 1-hydroxy S-ibuprofen-glucuronide [cytoplasm]

192. Glucuronidation of 1-hydroxy ibuprofen
   1-hydroxy S-ibuprofen [endoplasmic_reticulum] + 0.0116948 prot_P70691 [cytoplasm] + Uridine-5'-Diphosphate-Glucuronate [endoplasmic_reticulum] -> 1-hydroxy S-ibuprofen-glucuronide [endoplasmic_reticulum] + Uridine Diphosphate [endoplasmic_reticulum]
   Genes: Ugt1a2

193. Glucuronidation of 1-hydroxy ibuprofen
   1-hydroxy S-ibuprofen [endoplasmic_reticulum] + 0.0117232 prot_Q6XL46 [cytoplasm] + Uridine-5'-Diphosphate-Glucuronate [endoplasmic_reticulum] -> 1-hydroxy S-ibuprofen-glucuronide [endoplasmic_reticulum] + Uridine Diphosphate [endoplasmic_reticulum]
   Genes: Ugt1a9

194. Glucuronidation of 1-hydroxy ibuprofen
   1-hydroxy S-ibuprofen [endoplasmic_reticulum] + 0.00440014 prot_D3Z7G0 [cytoplasm] + Uridine-5'-Diphosphate-Glucuronate [endoplasmic_reticulum] -> 1-hydroxy S-ibuprofen-glucuronide [endoplasmic_reticulum] + Uridine Diphosphate [endoplasmic_reticulum]
   Genes: Ugt1a10

195. Glucuronidation of 1-hydroxy ibuprofen
   1-hydroxy S-ibuprofen [endoplasmic_reticulum] + 0.0117464 prot_Q3UEI8 [cytoplasm] + Uridine-5'-Diphosphate-Glucuronate [endoplasmic_reticulum] -> 1-hydroxy S-ibuprofen-glucuronide [endoplasmic_reticulum] + Uridine Diphosphate [endoplasmic_reticulum]
   Genes: Ugt2b35

196. Glucuronidation of 1-hydroxy ibuprofen
   1-hydroxy S-ibuprofen [endoplasmic_reticulum] + 0.0113713 prot_B7ZP03 [cytoplasm] + Uridine-5'-Diphosphate-Glucuronate [endoplasmic_reticulum] -> 1-hydroxy S-ibuprofen-glucuronide [endoplasmic_reticulum] + Uridine Diphosphate [endoplasmic_reticulum]
   Genes: Ugt2b36

197. 1HIBUP Sitr
   1-hydroxy S-ibuprofen [endoplasmic_reticulum] -> 1-hydroxy S-ibuprofen [cytoplasm]

198. 1HIBUP Sitr (reversible)
   1-hydroxy S-ibuprofen [cytoplasm] -> 1-hydroxy S-ibuprofen [endoplasmic_reticulum]

199. Release of 1-hydroxy-ibuprofen into hepatic vein
   1-hydroxy S-ibuprofen [cytoplasm] -> 1-hydroxy S-ibuprofen [extracellular]

200. Release of 1-hydroxy-ibuprofen into hepatic vein (reversible)
   1-hydroxy S-ibuprofen [extracellular] -> 1-hydroxy S-ibuprofen [cytoplasm]

201. Glucuronidation of 1-OH-midazolam in enterocytes
   1'-OH-midazolam [endoplasmic_reticulum] + 0.0116537 prot_B2RT14 [cytoplasm] + Uridine-5'-Diphosphate-Glucuronate [endoplasmic_reticulum] -> 1'-OH-midazolam-glucuronide [endoplasmic_reticulum] + Proton [endoplasmic_reticulum] + Uridine Diphosphate [endoplasmic_reticulum]
   Genes: Ugt1a5

202. 1HMDGLUCitr
   1'-OH-midazolam-glucuronide [endoplasmic_reticulum] -> 1'-OH-midazolam-glucuronide [cytoplasm]

203. 1HMDGLUCitr (reversible)
   1'-OH-midazolam-glucuronide [cytoplasm] -> 1'-OH-midazolam-glucuronide [endoplasmic_reticulum]

204. Uptake of 1-OH-midazolam-glucuronide into hepatocytes (reversible)
   1'-OH-midazolam-glucuronide [cytoplasm] -> 1'-OH-midazolam-glucuronide [extracellular]

205. Uptake of 1-OH-midazolam-glucuronide into hepatocytes
   1'-OH-midazolam-glucuronide [extracellular] -> 1'-OH-midazolam-glucuronide [cytoplasm]

206. Glucuronidation of 1-OH-midazolam in enterocytes
   1'-OH-midazolam [endoplasmic_reticulum] + 0.0118198 prot_Q91WH2 [cytoplasm] + Uridine-5'-Diphosphate-Glucuronate [endoplasmic_reticulum] -> 1'-OH-midazolam-glucuronide [endoplasmic_reticulum] + Proton [endoplasmic_reticulum] + Uridine Diphosphate [endoplasmic_reticulum]
   Genes: Ugt2b38

207. Glucuronidation of 1-OH-midazolam in enterocytes
   1'-OH-midazolam [endoplasmic_reticulum] + 0.00972736 prot_E9PZ30 [cytoplasm] + Uridine-5'-Diphosphate-Glucuronate [endoplasmic_reticulum] -> 1'-OH-midazolam-glucuronide [endoplasmic_reticulum] + Proton [endoplasmic_reticulum] + Uridine Diphosphate [endoplasmic_reticulum]
   Genes: Ugt2b34

208. Glucuronidation of 1-OH-midazolam in enterocytes
   1'-OH-midazolam [endoplasmic_reticulum] + 0.0117978 prot_Q8VCN3 [cytoplasm] + Uridine-5'-Diphosphate-Glucuronate [endoplasmic_reticulum] -> 1'-OH-midazolam-glucuronide [endoplasmic_reticulum] + Proton [endoplasmic_reticulum] + Uridine Diphosphate [endoplasmic_reticulum]
   Genes: Ugt2b37

209. Glucuronidation of 1-OH-midazolam in enterocytes
   1'-OH-midazolam [endoplasmic_reticulum] + 0.0118091 prot_Q8K169 [cytoplasm] + Uridine-5'-Diphosphate-Glucuronate [endoplasmic_reticulum] -> 1'-OH-midazolam-glucuronide [endoplasmic_reticulum] + Proton [endoplasmic_reticulum] + Uridine Diphosphate [endoplasmic_reticulum]
   Genes: Ugt2b5

210. Glucuronidation of 1-OH-midazolam in enterocytes
   1'-OH-midazolam [endoplasmic_reticulum] + 0.0113713 prot_B7ZP03 [cytoplasm] + Uridine-5'-Diphosphate-Glucuronate [endoplasmic_reticulum] -> 1'-OH-midazolam-glucuronide [endoplasmic_reticulum] + Proton [endoplasmic_reticulum] + Uridine Diphosphate [endoplasmic_reticulum]
   Genes: Ugt2b36

211. Glucuronidation of 1-OH-midazolam in enterocytes
   1'-OH-midazolam [endoplasmic_reticulum] + 0.0117464 prot_Q3UEI8 [cytoplasm] + Uridine-5'-Diphosphate-Glucuronate [endoplasmic_reticulum] -> 1'-OH-midazolam-glucuronide [endoplasmic_reticulum] + Proton [endoplasmic_reticulum] + Uridine Diphosphate [endoplasmic_reticulum]
   Genes: Ugt2b35

212. Glucuronidation of 1-OH-midazolam in enterocytes
   1'-OH-midazolam [endoplasmic_reticulum] + 0.01167 prot_Q8R084 [cytoplasm] + Uridine-5'-Diphosphate-Glucuronate [endoplasmic_reticulum] -> 1'-OH-midazolam-glucuronide [endoplasmic_reticulum] + Proton [endoplasmic_reticulum] + Uridine Diphosphate [endoplasmic_reticulum]
   Genes: Ugt2b1

213. Oxidation of midazolam to 1-OH-midazolam in hepatocytes
   Proton [endoplasmic_reticulum] + Midazolam [endoplasmic_reticulum] + Nicotinamide Adenine Dinucleotide Phosphate - Reduced [endoplasmic_reticulum] + Oxygen [endoplasmic_reticulum] + 0.13059 prot_D3Z707 [cytoplasm] -> 1'-OH-midazolam [endoplasmic_reticulum] + Water [endoplasmic_reticulum] + Nicotinamide Adenine Dinucleotide Phosphate [endoplasmic_reticulum]
   Genes: Cyp3a25

214. 1OHMDZitr
   1'-OH-midazolam [endoplasmic_reticulum] -> 1'-OH-midazolam [cytoplasm]

215. 1OHMDZitr (reversible)
   1'-OH-midazolam [cytoplasm] -> 1'-OH-midazolam [endoplasmic_reticulum]

216. Efflux of 1-OH-midazolam into portal blood
   1'-OH-midazolam [cytoplasm] -> 1'-OH-midazolam [extracellular]

217. Efflux of 1-OH-midazolam into portal blood (reversible)
   1'-OH-midazolam [extracellular] -> 1'-OH-midazolam [cytoplasm]

218. Oxidation of midazolam to 1-OH-midazolam in hepatocytes
   Proton [endoplasmic_reticulum] + Midazolam [endoplasmic_reticulum] + Nicotinamide Adenine Dinucleotide Phosphate - Reduced [endoplasmic_reticulum] + Oxygen [endoplasmic_reticulum] + 0.526455 prot_Q3UW87 [cytoplasm] -> 1'-OH-midazolam [endoplasmic_reticulum] + Water [endoplasmic_reticulum] + Nicotinamide Adenine Dinucleotide Phosphate [endoplasmic_reticulum]
   Genes: Cyp3a13

Subsystem: Drug metabolism